# Microbial metabolism in diverse environments - Metapseudomonas otitidis (part 1 of 2)
KEGG pathway poj01120
Organism: Metapseudomonas otitidis (Prokaryotes > Bacteria > other Gammaproteobacteria > Metapseudomonas)
The steps and any description are KEGG's general ones. This genome's genes are matched to them by orthology.
Class: Pathway map

Lysine degradation, bacteria, L-lysine => glutarate => succinate/acetyl-CoA (module M00957, complete in this genome)
Step 1: L-Lysine <=> 5-Aminopentanamide. L-Lysine + Oxygen <=> 5-Aminopentanamide + CO2 + H2O (R00449, EC 1.13.12.2). Catalysed by lysine 2-monooxygenase: PtoMrB4_05620.
Step 2: 5-Aminopentanamide <=> 5-Aminopentanoate. 5-Aminopentanamide + H2O <=> 5-Aminopentanoate + Ammonia (R02273, EC 3.5.1.30). Catalysed by 5-aminopentanamidase: PtoMrB4_05610.
Step 3: 5-Aminopentanoate <=> 5-Oxopentanoate. 5-Aminopentanoate + 2-Oxoglutarate <=> 5-Oxopentanoate + L-Glutamate (R02274, EC 2.6.1.48). Catalysed by 5-aminovalerate/4-aminobutyrate aminotransferase: davT (PtoMrB4_54560).
Step 4: 5-Oxopentanoate <=> Glutarate. 5-Oxopentanoate + NAD+ + H2O <=> Glutarate + NADH + H+ (R02401, EC 1.2.1.20). Catalysed by succinate-semialdehyde dehydrogenase / glutarate-semialdehyde dehydrogenase: davD_1 (PtoMrB4_16720), gabD (PtoMrB4_20590), davD_2 (PtoMrB4_31250), davD_3 (PtoMrB4_54570).
Step 5: Glutarate + 2-Oxoglutarate <=> (S)-2-Hydroxyglutarate + Succinate. Reaction R12216. No gene is listed for this step.
Step 6: (S)-2-Hydroxyglutarate <=> 2-Oxoglutarate. Reaction R12217. No gene is listed for this step.
Step 7: From the product of step 4: Glutarate <=> Glutaryl-CoA. Reaction R13035. No gene is listed for this step.
Step 8: Glutaryl-CoA <=> Crotonoyl-CoA. Glutaryl-CoA + Electron-transferring flavoprotein <=> Crotonoyl-CoA + Reduced electron-transferring flavoprotein + CO2 (R02488, EC 1.3.8.6). Catalysed by glutaryl-CoA dehydrogenase: gcdH (PtoMrB4_54620).
Step 9: Crotonoyl-CoA <=> (S)-3-Hydroxybutanoyl-CoA. (S)-3-Hydroxybutanoyl-CoA <=> Crotonoyl-CoA + H2O (R03026, EC 4.2.1.17). Catalysed by enoyl-CoA hydratase: paaF (PtoMrB4_25190), PtoMrB4_44000; 3-hydroxyacyl-CoA dehydrogenase / enoyl-CoA hydratase / 3-hydroxybutyryl-CoA epimerase: PtoMrB4_20700; 3-hydroxyacyl-CoA dehydrogenase / enoyl-CoA hydratase / 3-hydroxybutyryl-CoA epimerase / enoyl-CoA isomerase: fadB (PtoMrB4_17260).
Step 10: (S)-3-Hydroxybutanoyl-CoA <=> Acetoacetyl-CoA. (S)-3-Hydroxybutanoyl-CoA + NAD+ <=> Acetoacetyl-CoA + NADH + H+ (R01975, EC 1.1.1.35). Catalysed by 3-hydroxyacyl-CoA dehydrogenase / enoyl-CoA hydratase / 3-hydroxybutyryl-CoA epimerase: PtoMrB4_20700; 3-hydroxyacyl-CoA dehydrogenase / enoyl-CoA hydratase / 3-hydroxybutyryl-CoA epimerase / enoyl-CoA isomerase: fadB.
Step 11: Acetoacetyl-CoA <=> Acetyl-CoA. 2 Acetyl-CoA <=> CoA + Acetoacetyl-CoA (R00238, EC 2.3.1.16, 2.3.1.9). Catalysed by acetyl-CoA C-acetyltransferase: PtoMrB4_07270, PtoMrB4_20690, atoB_1 (PtoMrB4_21840), PtoMrB4_27210, PtoMrB4_29600, PtoMrB4_47140, atoB_2 (PtoMrB4_48460); acetyl-CoA acyltransferase: fadA (PtoMrB4_17270), PtoMrB4_40880.

Pentose phosphate pathway, non-oxidative phase, fructose-6P => ribose-5P (module M00007, complete in this genome)
Step 1: D-Fructose 6-phosphate + D-Glyceraldehyde 3-phosphate <=> D-Erythrose 4-phosphate + D-Xylulose 5-phosphate (R01067, EC 2.2.1.1). Catalysed by transketolase: tktA (PtoMrB4_04200).
Step 2: D-Erythrose 4-phosphate + D-Fructose 6-phosphate <=> Sedoheptulose 7-phosphate + D-Glyceraldehyde 3-phosphate. Sedoheptulose 7-phosphate + D-Glyceraldehyde 3-phosphate <=> D-Erythrose 4-phosphate + D-Fructose 6-phosphate (R08575, EC 2.2.1.2). Catalysed by transaldolase: tal (PtoMrB4_21300).
Step 3: Sedoheptulose 7-phosphate + D-Glyceraldehyde 3-phosphate <=> D-Ribose 5-phosphate + D-Xylulose 5-phosphate (R01641, EC 2.2.1.1). Catalysed by transketolase: tktA.
Step 4: D-Xylulose 5-phosphate <=> D-Ribulose 5-phosphate. D-Ribulose 5-phosphate <=> D-Xylulose 5-phosphate (R01529, EC 5.1.3.1). Catalysed by ribulose-phosphate 3-epimerase: rpe (PtoMrB4_06210).
Step 5: D-Ribulose 5-phosphate <=> D-Ribose 5-phosphate. D-Ribose 5-phosphate <=> D-Ribulose 5-phosphate (R01056, EC 5.3.1.6). Catalysed by ribose 5-phosphate isomerase A: rpiA (PtoMrB4_03160).

Homoprotocatechuate degradation, homoprotocatechuate => 2-oxohept-3-enedioate (module M00533, complete in this genome)
Step 1: 3,4-Dihydroxyphenylacetate <=> 2-Hydroxy-5-carboxymethylmuconate semialdehyde. 3,4-Dihydroxyphenylacetate + Oxygen <=> 2-Hydroxy-5-carboxymethylmuconate semialdehyde (R03303, EC 1.13.11.15). Catalysed by 3,4-dihydroxyphenylacetate 2,3-dioxygenase: hpcB (PtoMrB4_16770).
Step 2: 2-Hydroxy-5-carboxymethylmuconate semialdehyde <=> 5-Carboxymethyl-2-hydroxymuconate. 2-Hydroxy-5-carboxymethylmuconate semialdehyde + NAD+ + H2O <=> 5-Carboxymethyl-2-hydroxymuconate + NADH + H+ (R04418, EC 1.2.1.60). Catalysed by 5-carboxymethyl-2-hydroxymuconic-semialdehyde dehydrogenase: hpcC (PtoMrB4_16780).
Step 3: 5-Carboxymethyl-2-hydroxymuconate <=> 5-Carboxy-2-oxohept-3-enedioate (R04379, EC 5.3.3.10). Catalysed by 5-carboxymethyl-2-hydroxymuconate isomerase: hpcD (PtoMrB4_16760).
Step 4: 5-Carboxy-2-oxohept-3-enedioate <=> 2-Hydroxyhepta-2,4-dienedioate. 5-Carboxy-2-oxohept-3-enedioate <=> 2-Hydroxyhepta-2,4-dienedioate + CO2 (R04380, EC 4.1.1.68). Catalysed by 5-oxopent-3-ene-1,2,5-tricarboxylate decarboxylase / 2-hydroxyhepta-2,4-diene-1,7-dioate isomerase: PtoMrB4_16790, PtoMrB4_16800.
Step 5: 2-Hydroxyhepta-2,4-dienedioate <=> 2-Oxohept-3-enedioate. 2-Oxohept-3-enedioate <=> 2-Hydroxyhepta-2,4-dienedioate (R04134, EC 5.3.3.-). Catalysed by 5-oxopent-3-ene-1,2,5-tricarboxylate decarboxylase / 2-hydroxyhepta-2,4-diene-1,7-dioate isomerase: PtoMrB4_16790, PtoMrB4_16800.

Methylcitrate cycle (module M00982, complete in this genome)
Step 1: Oxaloacetate + Propanoyl-CoA <=> 2-Methylcitrate. 2-Methylcitrate + CoA <=> Propanoyl-CoA + Oxaloacetate + H2O (R00931, EC 2.3.3.5). Catalysed by 2-methylcitrate synthase: prpC (PtoMrB4_18650).
Step 2: 2-Methylcitrate <=> 2-Methyl-trans-aconitate. 2-Methylcitrate <=> 2-Methyl-trans-aconitate + H2O (R11263, EC 4.2.1.117). Catalysed by 2-methylcitrate dehydratase (2-methyl-trans-aconitate forming): PtoMrB4_18660.
Step 3: 2-Methyl-trans-aconitate <=> (Z)-But-2-ene-1,2,3-tricarboxylate. Reaction R11264. No gene is listed for this step.
Step 4: (Z)-But-2-ene-1,2,3-tricarboxylate <=> (2S,3R)-3-Hydroxybutane-1,2,3-tricarboxylate. (2S,3R)-3-Hydroxybutane-1,2,3-tricarboxylate <=> (Z)-But-2-ene-1,2,3-tricarboxylate + H2O (R04425, EC 4.2.1.99). Catalysed by aconitate hydratase 2 / 2-methylisocitrate dehydratase: acnB (PtoMrB4_18860); aconitate hydratase A / 2-methylisocitrate dehydratase: acnA (PtoMrB4_33890).
Step 5: (2S,3R)-3-Hydroxybutane-1,2,3-tricarboxylate <=> Succinate. (2S,3R)-3-Hydroxybutane-1,2,3-tricarboxylate <=> Pyruvate + Succinate (R00409, EC 4.1.3.30). Catalysed by isocitrate/methylisocitrate lyase: PtoMrB4_22720; methylisocitrate lyase: prpB (PtoMrB4_18640).
Step 6: Succinate <=> Fumarate. Quinone + Succinate <=> Hydroquinone + Fumarate (R02164, EC 1.3.5.1). Catalysed by succinate dehydrogenase flavoprotein subunit: sdhA (PtoMrB4_35410); succinate dehydrogenase iron-sulfur subunit: sdhB (PtoMrB4_35400); succinate dehydrogenase cytochrome b subunit: sdhC (PtoMrB4_35430); succinate dehydrogenase membrane anchor subunit: sdhD (PtoMrB4_35420).
Step 7: Fumarate <=> (S)-Malate. (S)-Malate <=> Fumarate + H2O (R01082, EC 4.2.1.2). Catalysed by fumarate hydratase, class I: PtoMrB4_13300; fumarate hydratase, class II: fumC1 (PtoMrB4_11880), fumC2 (PtoMrB4_24530).
Step 8: (S)-Malate <=> Oxaloacetate. (S)-Malate + Quinone <=> Oxaloacetate + Hydroquinone (R00361, EC 1.1.5.4). Catalysed by malate dehydrogenase (quinone): mqo1 (PtoMrB4_22270), mqo2 (PtoMrB4_47320).

Entner-Doudoroff pathway, glucose-6P => glyceraldehyde-3P + pyruvate (module M00008, complete in this genome)
Step 1: beta-D-Glucose 6-phosphate <=> D-Glucono-1,5-lactone 6-phosphate. beta-D-Glucose 6-phosphate + NADP+ <=> D-Glucono-1,5-lactone 6-phosphate + NADPH + H+ (R02736, EC 1.1.1.363, 1.1.1.49). Catalysed by glucose-6-phosphate 1-dehydrogenase: zwf_1 (PtoMrB4_24240), zwf_2 (PtoMrB4_54840).
Step 2: D-Glucono-1,5-lactone 6-phosphate <=> 6-Phospho-D-gluconate. D-Glucono-1,5-lactone 6-phosphate + H2O <=> 6-Phospho-D-gluconate (R02035, EC 3.1.1.31). Catalysed by 6-phosphogluconolactonase: pgl (PtoMrB4_24250).
Step 3: 6-Phospho-D-gluconate <=> 2-Dehydro-3-deoxy-6-phospho-D-gluconate. 6-Phospho-D-gluconate <=> 2-Dehydro-3-deoxy-6-phospho-D-gluconate + H2O (R02036, EC 4.2.1.12). Catalysed by phosphogluconate dehydratase: PtoMrB4_23910.
Step 4: 2-Dehydro-3-deoxy-6-phospho-D-gluconate <=> D-Glyceraldehyde 3-phosphate + Pyruvate (R05605, EC 4.1.2.14). Catalysed by 2-dehydro-3-deoxyphosphogluconate aldolase / (4S)-4-hydroxy-2-oxoglutarate aldolase: PtoMrB4_24260, PtoMrB4_38350.

Assimilatory sulfate reduction, sulfate => H2S (module M00176, complete in this genome)
Step 1: Sulfate <=> Adenylyl sulfate. ATP + Sulfate <=> Diphosphate + Adenylyl sulfate (R00529, EC 2.7.7.4). Catalysed by bifunctional enzyme CysN/CysC: cysNC (PtoMrB4_12150); sulfate adenylyltransferase subunit 2: cysD (PtoMrB4_12140); sulfate adenylyltransferase: PtoMrB4_15750.
Step 2: Adenylyl sulfate <=> 3'-Phosphoadenylyl sulfate. ATP + Adenylyl sulfate <=> ADP + 3'-Phosphoadenylyl sulfate (R00509, EC 2.7.1.25). Catalysed by adenylylsulfate kinase: PtoMrB4_08170; bifunctional enzyme CysN/CysC: cysNC.
Step 3: 3'-Phosphoadenylyl sulfate <=> Sulfite. Thioredoxin + 3'-Phosphoadenylyl sulfate <=> Thioredoxin disulfide + Sulfite + Adenosine 3',5'-bisphosphate (R02021, EC 1.8.4.8). Catalysed by phosphoadenosine phosphosulfate reductase: PtoMrB4_18500.
Step 4: Sulfite <=> Hydrogen sulfide. Hydrogen sulfide + 3 NADP+ + 3 H2O <=> Sulfite + 3 NADPH + 3 H+ (R00858, EC 1.8.1.2). Catalysed by sulfite reductase (NADPH) flavoprotein alpha-component: PtoMrB4_11460, PtoMrB4_39770; sulfite reductase (NADPH) hemoprotein beta-component: PtoMrB4_10230, cysI (PtoMrB4_18960).

Catechol ortho-cleavage, catechol => 3-oxoadipate (module M00568, complete in this genome)
Step 1: Catechol <=> cis,cis-Muconate. Catechol + Oxygen <=> cis,cis-Muconate (R00817, EC 1.13.11.1). Catalysed by catechol 1,2-dioxygenase: catA (PtoMrB4_26570).
Step 2: cis,cis-Muconate <=> (S)-5-Oxo-2,5-dihydrofuran-2-acetate (R06989, EC 5.5.1.1). Catalysed by muconate cycloisomerase: catB (PtoMrB4_26550).
Step 3: (S)-5-Oxo-2,5-dihydrofuran-2-acetate <=> 2-Oxo-2,3-dihydrofuran-5-acetate (R06990, EC 5.3.3.4). Catalysed by muconolactone D-isomerase: catC (PtoMrB4_26560).
Step 4: 2-Oxo-2,3-dihydrofuran-5-acetate <=> 3-Oxoadipate. 2-Oxo-2,3-dihydrofuran-5-acetate + H2O <=> 3-Oxoadipate (R02991, EC 3.1.1.24). Catalysed by 3-oxoadipate enol-lactonase: PtoMrB4_15120, PtoMrB4_30800.

Assimilatory nitrate reduction, nitrate => ammonia (module M00531, complete in this genome)
Step 1: Nitrate <=> Nitrite. Reaction R00791 or R00794 or R00796 or R00798. No gene is listed for this step.
Step 2: Nitrite <=> Ammonia. Ammonia + 3 NAD+ + 2 H2O <=> Nitrite + 3 NADH + 3 H+ (R00787, EC 1.7.1.4). Catalysed by nitrite reductase [NAD(P)H] small subunit: nirD (PtoMrB4_26700); nitrite reductase [NAD(P)H] large subunit: nirB (PtoMrB4_26710). Alternatively: Ammonia + 3 NADP+ + 2 H2O <=> Nitrite + 3 NADPH + 3 H+ (R00789, EC 1.7.1.4). Catalysed by nitrite reductase [NAD(P)H] small subunit: nirD; nitrite reductase [NAD(P)H] large subunit: nirB.

Anthranilate degradation, anthranilate => catechol (module M00637, complete in this genome)
Step 1: Anthranilate <=> Catechol. Anthranilate + Oxygen + NADH + H+ <=> Catechol + Ammonia + CO2 + NAD+ (R00823, EC 1.14.12.1). Catalysed by anthranilate 1,2-dioxygenase (deaminating, decarboxylating) large subunit: antA (PtoMrB4_24620); anthranilate 1,2-dioxygenase (deaminating, decarboxylating) small subunit: antB (PtoMrB4_24610); anthranilate 1,2-dioxygenase reductase component: antC (PtoMrB4_24600). Alternatively: Anthranilate + Oxygen + NADPH + H+ <=> Catechol + Ammonia + CO2 + NADP+ (R00825, EC 1.14.12.1). Catalysed by anthranilate 1,2-dioxygenase (deaminating, decarboxylating) large subunit: antA; anthranilate 1,2-dioxygenase (deaminating, decarboxylating) small subunit: antB; anthranilate 1,2-dioxygenase reductase component: antC.

Phosphate acetyltransferase-acetate kinase pathway, acetyl-CoA => acetate (module M00579, complete in this genome)
Step 1: Acetyl-CoA <=> Acetyl phosphate. Acetyl-CoA + Orthophosphate <=> CoA + Acetyl phosphate (R00230, EC 2.3.1.8). Catalysed by phosphate acetyltransferase: pta (PtoMrB4_46980).
Step 2: Acetyl phosphate <=> Acetate. ATP + Acetate <=> ADP + Acetyl phosphate (R00315, EC 2.7.2.1). Catalysed by acetate kinase: ackA (PtoMrB4_46970).

Reductive pentose phosphate cycle (Calvin cycle) (module M00165, partly present)
Step 1: CO2 + D-Ribulose 1,5-bisphosphate <=> 3-Phospho-D-glycerate. Reaction R00024. No gene is listed for this step.
Step 2: 3-Phospho-D-glycerate <=> 3-Phospho-D-glyceroyl phosphate. ATP + 3-Phospho-D-glycerate <=> ADP + 3-Phospho-D-glyceroyl phosphate (R01512, EC 2.7.2.3). Catalysed by phosphoglycerate kinase: pgk (PtoMrB4_04220).
Step 3: 3-Phospho-D-glyceroyl phosphate <=> D-Glyceraldehyde 3-phosphate. D-Glyceraldehyde 3-phosphate + Orthophosphate + NAD+ <=> 3-Phospho-D-glyceroyl phosphate + NADH + H+ (R01061, EC 1.2.1.12). Catalysed by glyceraldehyde 3-phosphate dehydrogenase (phosphorylating): gapA (PtoMrB4_14690), PtoMrB4_17420.
Step 4: D-Glyceraldehyde 3-phosphate <=> Glycerone phosphate (R01015, EC 5.3.1.1). Catalysed by triosephosphate isomerase (TIM): tpiA (PtoMrB4_48630).
Step 5: D-Glyceraldehyde 3-phosphate + Glycerone phosphate <=> D-Fructose 1,6-bisphosphate. D-Fructose 1,6-bisphosphate <=> Glycerone phosphate + D-Glyceraldehyde 3-phosphate (R01068, EC 4.1.2.13). Catalysed by fructose-bisphosphate aldolase, class II: fba (PtoMrB4_04250).
Step 6: D-Fructose 1,6-bisphosphate <=> D-Fructose 6-phosphate. D-Fructose 1,6-bisphosphate + H2O <=> D-Fructose 6-phosphate + Orthophosphate (R00762, EC 3.1.3.11). Catalysed by fructose-1,6-bisphosphatase I: fbp (PtoMrB4_52580).
Step 7: D-Fructose 6-phosphate + D-Glyceraldehyde 3-phosphate <=> D-Erythrose 4-phosphate + D-Xylulose 5-phosphate. Reaction R01067 (tktA), as in step 1 of module M00007.
Step 8: D-Erythrose 4-phosphate + Glycerone phosphate <=> Sedoheptulose 1,7-bisphosphate. Sedoheptulose 1,7-bisphosphate <=> Glycerone phosphate + D-Erythrose 4-phosphate (R01829, EC 4.1.2.13). Catalysed by fructose-bisphosphate aldolase, class II: fba.
Step 9: From the product of step 7: D-Erythrose 4-phosphate + D-Fructose 6-phosphate <=> Sedoheptulose 7-phosphate + D-Glyceraldehyde 3-phosphate. Reaction R08575 (tal), as in step 2 of module M00007.
Step 10: From the product of step 8: Sedoheptulose 1,7-bisphosphate <=> Sedoheptulose 7-phosphate. Reaction R01845. No gene is listed for this step.
Step 11: Sedoheptulose 7-phosphate + D-Glyceraldehyde 3-phosphate <=> D-Ribose 5-phosphate + D-Xylulose 5-phosphate. Reaction R01641 (tktA), as in step 3 of module M00007.
Step 12: D-Ribose 5-phosphate <=> D-Ribulose 5-phosphate. Reaction R01056 (rpiA), as in step 5 of module M00007.
Step 13: From the product of step 11: D-Xylulose 5-phosphate <=> D-Ribulose 5-phosphate. Reaction R01529 (rpe), as in step 4 of module M00007.
Step 14: D-Ribulose 5-phosphate <=> D-Ribulose 1,5-bisphosphate. Reaction R01523. No gene is listed for this step.

Pentose phosphate pathway (Pentose phosphate cycle) (module M00004, partly present)
Step 1: beta-D-Glucose 6-phosphate <=> D-Glucono-1,5-lactone 6-phosphate. Reaction R02736 (zwf_1, zwf_2), as in step 1 of module M00008. Alternatively: beta-D-Glucose 6-phosphate + NAD+ <=> D-Glucono-1,5-lactone 6-phosphate + NADH + H+ (R10907, EC 1.1.1.363). Catalysed by glucose-6-phosphate 1-dehydrogenase: zwf_1, zwf_2.
Step 2: D-Glucono-1,5-lactone 6-phosphate <=> 6-Phospho-D-gluconate. Reaction R02035 (pgl), as in step 2 of module M00008.
Step 3: 6-Phospho-D-gluconate <=> D-Ribulose 5-phosphate. Reaction R01528 or R10221. No gene is listed for this step.
Step 4: D-Ribulose 5-phosphate <=> D-Xylulose 5-phosphate. Reaction R01529 (rpe), as in step 4 of module M00007.
Step 5: From the product of step 3: D-Ribulose 5-phosphate <=> D-Ribose 5-phosphate. Reaction R01056 (rpiA), as in step 5 of module M00007.
Step 6: D-Ribose 5-phosphate + D-Xylulose 5-phosphate <=> Sedoheptulose 7-phosphate + D-Glyceraldehyde 3-phosphate. Reaction R01641 (tktA), as in step 3 of module M00007.
Step 7: Sedoheptulose 7-phosphate + D-Glyceraldehyde 3-phosphate <=> D-Erythrose 4-phosphate + D-Fructose 6-phosphate. Reaction R08575 (tal), as in step 2 of module M00007.
Step 8: D-Erythrose 4-phosphate + D-Xylulose 5-phosphate <=> D-Fructose 6-phosphate + D-Glyceraldehyde 3-phosphate. Reaction R01067 (tktA), as in step 1 of module M00007.
Step 9: D-Fructose 6-phosphate <=> alpha-D-Glucose 6-phosphate. alpha-D-Glucose 6-phosphate <=> D-Fructose 6-phosphate (R13199, EC 5.3.1.9). Catalysed by glucose-6-phosphate isomerase: pgi (PtoMrB4_48410).
Step 10: alpha-D-Glucose 6-phosphate <=> beta-D-Glucose 6-phosphate (R02739, EC 5.1.3.15, 5.3.1.9). Catalysed by glucose-6-phosphate 1-epimerase: PtoMrB4_55340; glucose-6-phosphate isomerase: pgi.

Reductive citrate cycle (Arnon-Buchanan cycle) (module M00173, partly present)
Step 1: Acetyl-CoA <=> Pyruvate. Reaction R01196 or R10866. No gene is listed for this step.
Step 2: Pyruvate <=> Phosphoenolpyruvate. ATP + Pyruvate + H2O <=> AMP + Phosphoenolpyruvate + Orthophosphate (R00199, EC 2.7.9.2). Catalysed by pyruvate, water dikinase: ppsA (PtoMrB4_18700).
Step 3: Phosphoenolpyruvate <=> Oxaloacetate. Orthophosphate + Oxaloacetate <=> H2O + Phosphoenolpyruvate + CO2 (R00345, EC 4.1.1.31). Catalysed by phosphoenolpyruvate carboxylase: ppc (PtoMrB4_13840).
- Alternative to steps 2-3: Pyruvate <=> Oxaloacetate. ATP + Pyruvate + HCO3- <=> ADP + Orthophosphate + Oxaloacetate (R00344, EC 6.4.1.1). Catalysed by pyruvate carboxylase subunit A: PtoMrB4_54910; pyruvate carboxylase subunit B: PtoMrB4_54920.
Step 4: Oxaloacetate <=> (S)-Malate. Reaction R00342. No gene is listed for this step.
Step 5: (S)-Malate <=> Fumarate. Reaction R01082 (PtoMrB4_13300, fumC1, fumC2), as in step 7 of module M00982.
Step 6: Fumarate <=> Succinate. Reaction R02164 (sdhA, sdhB, sdhC, sdhD), as in step 6 of module M00982.
Step 7: Succinate <=> Succinyl-CoA. ATP + Succinate + CoA <=> ADP + Orthophosphate + Succinyl-CoA (R00405, EC 6.2.1.5). Catalysed by succinyl-CoA synthetase alpha subunit: sucD (PtoMrB4_35350); succinyl-CoA synthetase beta subunit: sucC (PtoMrB4_35360).
Step 8: Succinyl-CoA <=> 2-Oxoglutarate. Reaction R01197. No gene is listed for this step.
Step 9: 2-Oxoglutarate <=> Isocitrate. Isocitrate + NADP+ <=> 2-Oxoglutarate + CO2 + NADPH + H+ (R00267, EC 1.1.1.42). Catalysed by isocitrate dehydrogenase: idh (PtoMrB4_22810), icd (PtoMrB4_22820).
Step 10: Isocitrate <=> cis-Aconitate. Isocitrate <=> cis-Aconitate + H2O (R01900, EC 4.2.1.3). Catalysed by aconitate hydratase 2 / 2-methylisocitrate dehydratase: acnB; aconitate hydratase A / 2-methylisocitrate dehydratase: acnA.
Step 11: cis-Aconitate <=> Citrate. Citrate <=> cis-Aconitate + H2O (R01325, EC 4.2.1.3). Catalysed by aconitate hydratase 2 / 2-methylisocitrate dehydratase: acnB; aconitate hydratase A / 2-methylisocitrate dehydratase: acnA.
Step 12: Citrate <=> (3S)-Citryl-CoA. Reaction R01322. No gene is listed for this step.
Step 13: (3S)-Citryl-CoA <=> Oxaloacetate + Acetyl-CoA. Reaction R00354. No gene is listed for this step.

Phenylacetate degradation, phenylaxetate => acetyl-CoA/succinyl-CoA (module M00878, partly present)
Step 1: Phenylacetic acid <=> Phenylacetyl-CoA. ATP + Phenylacetic acid + CoA <=> AMP + Diphosphate + Phenylacetyl-CoA (R02539, EC 6.2.1.30). Catalysed by phenylacetate-CoA ligase: paaA_2 (PtoMrB4_25140).
Step 2: Phenylacetyl-CoA <=> 2-(1,2-Epoxy-1,2-dihydrophenyl)acetyl-CoA. Phenylacetyl-CoA + Oxygen + NADPH + H+ <=> 2-(1,2-Epoxy-1,2-dihydrophenyl)acetyl-CoA + H2O + NADP+ (R09838, EC 1.14.13.149). Catalysed by ring-1,2-phenylacetyl-CoA epoxidase subunit PaaA: paaA_1 (PtoMrB4_24930); ring-1,2-phenylacetyl-CoA epoxidase subunit PaaB: paaB (PtoMrB4_24920); ring-1,2-phenylacetyl-CoA epoxidase subunit PaaC: paaI_1 (PtoMrB4_24910); ring-1,2-phenylacetyl-CoA epoxidase subunit PaaD: paaD (PtoMrB4_24900); ring-1,2-phenylacetyl-CoA epoxidase subunit PaaE: paaE (PtoMrB4_24890).
Step 3: 2-(1,2-Epoxy-1,2-dihydrophenyl)acetyl-CoA <=> 2-Oxepin-2(3H)-ylideneacetyl-CoA (R09837, EC 5.3.3.18). Catalysed by 2-(1,2-epoxy-1,2-dihydrophenyl)acetyl-CoA isomerase: PtoMrB4_25180, PtoMrB4_51040.
Step 4: 2-Oxepin-2(3H)-ylideneacetyl-CoA <=> 3-Oxo-5,6-dehydrosuberyl-CoA semialdehyde. 2-Oxepin-2(3H)-ylideneacetyl-CoA + H2O <=> 3-Oxo-5,6-dehydrosuberyl-CoA semialdehyde (R09836, EC 3.3.2.12). Catalysed by oxepin-CoA hydrolase / 3-oxo-5,6-dehydrosuberyl-CoA semialdehyde dehydrogenase: PtoMrB4_24850.
Step 5: 3-Oxo-5,6-dehydrosuberyl-CoA semialdehyde <=> 3-Oxo-5,6-dehydrosuberyl-CoA. 3-Oxo-5,6-dehydrosuberyl-CoA semialdehyde + NADP+ + H2O <=> 3-Oxo-5,6-dehydrosuberyl-CoA + NADPH + H+ (R09820, EC 1.2.1.91). Catalysed by oxepin-CoA hydrolase / 3-oxo-5,6-dehydrosuberyl-CoA semialdehyde dehydrogenase: PtoMrB4_24850.
Step 6: 3-Oxo-5,6-dehydrosuberyl-CoA <=> 5-Carboxy-2-pentenoyl-CoA. 3-Oxo-5,6-dehydrosuberyl-CoA + CoA <=> 5-Carboxy-2-pentenoyl-CoA + Acetyl-CoA (R09839, EC 2.3.1.223). Catalysed by 2-(1,2-epoxy-1,2-dihydrophenyl)acetyl-CoA isomerase: PtoMrB4_25180, PtoMrB4_51040.
Step 7: 5-Carboxy-2-pentenoyl-CoA <=> (3S)-3-Hydroxyadipyl-CoA. 5-Carboxy-2-pentenoyl-CoA + H2O <=> (3S)-3-Hydroxyadipyl-CoA (R06942, EC 4.2.1.17). Catalysed by enoyl-CoA hydratase: paaF, PtoMrB4_44000; 3-hydroxyacyl-CoA dehydrogenase / enoyl-CoA hydratase / 3-hydroxybutyryl-CoA epimerase: PtoMrB4_20700; 3-hydroxyacyl-CoA dehydrogenase / enoyl-CoA hydratase / 3-hydroxybutyryl-CoA epimerase / enoyl-CoA isomerase: fadB.
Step 8: (3S)-3-Hydroxyadipyl-CoA <=> 3-Oxoadipyl-CoA. (3S)-3-Hydroxyadipyl-CoA + NAD+ <=> 3-Oxoadipyl-CoA + NADH + H+ (R06941, EC 1.1.1.157, 1.1.1.35). Catalysed by 3-hydroxybutyryl-CoA dehydrogenase: PtoMrB4_25170, PtoMrB4_43990; 3-hydroxyacyl-CoA dehydrogenase / enoyl-CoA hydratase / 3-hydroxybutyryl-CoA epimerase: PtoMrB4_20700; 3-hydroxyacyl-CoA dehydrogenase / enoyl-CoA hydratase / 3-hydroxybutyryl-CoA epimerase / enoyl-CoA isomerase: fadB.
Step 9: 3-Oxoadipyl-CoA <=> Succinyl-CoA. Succinyl-CoA + Acetyl-CoA <=> CoA + 3-Oxoadipyl-CoA (R00829, EC 2.3.1.16, 2.3.1.174). Catalysed by acetyl-CoA acyltransferase: fadA, PtoMrB4_40880; 3-oxoadipyl-CoA thiolase: PtoMrB4_25150, pcaF (PtoMrB4_30820).

Formaldehyde assimilation, serine pathway (module M00346, partly present)
Step 1: Glycine <=> L-Serine. 5,10-Methylenetetrahydrofolate + Glycine + H2O <=> Tetrahydrofolate + L-Serine (R00945, EC 2.1.2.1). Catalysed by glycine hydroxymethyltransferase: glyA1 (PtoMrB4_04810), glyA2 (PtoMrB4_10420).
Step 2: L-Serine <=> Hydroxypyruvate. Reaction R00588. No gene is listed for this step.
Step 3: Hydroxypyruvate <=> D-Glycerate. D-Glycerate + NAD+ <=> Hydroxypyruvate + NADH + H+ (R01388, EC 1.1.1.29). Catalysed by glycerate dehydrogenase: hprA (PtoMrB4_47180).
Step 4: D-Glycerate <=> 2-Phospho-D-glycerate. D-Glycerate + ATP <=> 2-Phospho-D-glycerate + ADP (R08572, EC 2.7.1.165). Catalysed by glycerate 2-kinase: PtoMrB4_35810.
Step 5: 2-Phospho-D-glycerate <=> Phosphoenolpyruvate. 2-Phospho-D-glycerate <=> Phosphoenolpyruvate + H2O (R00658, EC 4.2.1.11). Catalysed by enolase 1/2/3: eno (PtoMrB4_43420).
Step 6: Phosphoenolpyruvate <=> Oxaloacetate. Reaction R00345 (ppc), as in step 3 of module M00173.
Step 7: Oxaloacetate <=> (S)-Malate. Reaction R00342. No gene is listed for this step.
Step 8: (S)-Malate <=> L-Malyl-CoA. Reaction R01256. No gene is listed for this step.
Step 9: L-Malyl-CoA <=> Glyoxylate. Reaction R00473. No gene is listed for this step.
Step 10: Glyoxylate <=> Glycine. Reaction R00588. No gene is listed for this step.

Ectoine biosynthesis, aspartate => ectoine (module M00033, partly present)
Step 1: L-Aspartate <=> 4-Phospho-L-aspartate. ATP + L-Aspartate <=> ADP + 4-Phospho-L-aspartate (R00480, EC 2.7.2.4). Catalysed by aspartate kinase: PtoMrB4_39990.
Step 2: 4-Phospho-L-aspartate <=> L-Aspartate 4-semialdehyde. L-Aspartate 4-semialdehyde + Orthophosphate + NADP+ <=> 4-Phospho-L-aspartate + NADPH + H+ (R02291, EC 1.2.1.11). Catalysed by aspartate-semialdehyde dehydrogenase: asd (PtoMrB4_38230).
Step 3: L-Aspartate 4-semialdehyde <=> L-2,4-Diaminobutanoate. L-Glutamate + L-Aspartate 4-semialdehyde <=> 2-Oxoglutarate + L-2,4-Diaminobutanoate (R06977, EC 2.6.1.76). Catalysed by diaminobutyrate-2-oxoglutarate transaminase: pvdH (PtoMrB4_30960).
Step 4: L-2,4-Diaminobutanoate <=> N(gamma)-Acetyldiaminobutyrate. Reaction R06978. No gene is listed for this step.
Step 5: N(gamma)-Acetyldiaminobutyrate <=> Ectoine. Reaction R06979. No gene is listed for this step.

Dimethylsulfoniopropionate (DMSP) degradation, demethylation pathway, DMSP => methanethiol (module M00990, partly present)
Step 1: S,S-Dimethyl-beta-propiothetin <=> 3-(Methylthio)propanoate. Reaction R10333. No gene is listed for this step.
Step 2: 3-(Methylthio)propanoate <=> 3-(Methylthio)propanoyl-CoA. ATP + 3-(Methylthio)propanoate + CoA <=> AMP + Diphosphate + 3-(Methylthio)propanoyl-CoA (R10820, EC 6.2.1.44). Catalysed by 3-(methylthio)propionyl---CoA ligase: PtoMrB4_19450.
Step 3: 3-(Methylthio)propanoyl-CoA <=> 3-(Methylthio)acryloyl-CoA. 3-(Methylthio)propanoyl-CoA + Acceptor <=> 3-(Methylthio)acryloyl-CoA + Reduced acceptor (R11130, EC 1.3.99.41). Catalysed by 3-(methylsulfanyl)propanoyl-CoA dehydrogenase: PtoMrB4_05330, PtoMrB4_05350, PtoMrB4_05360, PtoMrB4_19440, PtoMrB4_40660, PtoMrB4_53440.
Step 4: 3-(Methylthio)acryloyl-CoA <=> Methanethiol + Acetaldehyde. Reaction R10936. No gene is listed for this step.

Further reactions
- Acetyl-CoA <=> Malonyl-CoA. ATP + Acetyl-CoA + HCO3- <=> ADP + Orthophosphate + Malonyl-CoA (R00742, EC 6.4.1.2). Catalysed by acetyl-CoA carboxylase, biotin carboxylase subunit: PtoMrB4_05230, accC (PtoMrB4_07530); acetyl-CoA carboxylase carboxyl transferase subunit alpha: accA (PtoMrB4_43460); acetyl-CoA carboxylase carboxyl transferase subunit beta: accD (PtoMrB4_38170); acetyl-CoA carboxylase biotin carboxyl carrier protein: PtoMrB4_05220, accB (PtoMrB4_07540).
- 3-Hydroxypropionyl-CoA <=> Propenoyl-CoA. 3-Hydroxypropionyl-CoA <=> Propenoyl-CoA + H2O (R03045, EC 4.2.1.17). Catalysed by enoyl-CoA hydratase: paaF, PtoMrB4_44000; 3-hydroxyacyl-CoA dehydrogenase / enoyl-CoA hydratase / 3-hydroxybutyryl-CoA epimerase: PtoMrB4_20700; 3-hydroxyacyl-CoA dehydrogenase / enoyl-CoA hydratase / 3-hydroxybutyryl-CoA epimerase / enoyl-CoA isomerase: fadB.
- 2-Hydroxy-2,4-pentadienoate <=> 4-Hydroxy-2-oxopentanoate. 2-Hydroxy-2,4-pentadienoate + H2O <=> 4-Hydroxy-2-oxopentanoate (R02601, EC 4.2.1.80). Catalysed by 2-keto-4-pentenoate hydratase: PtoMrB4_20990.
- (R)-3-Hydroxybutanoyl-CoA <=> Crotonoyl-CoA. (R)-3-Hydroxybutanoyl-CoA <=> Crotonoyl-CoA + H2O (R03027, EC 4.2.1.55). Catalysed by 3-hydroxybutyryl-CoA dehydratase: PtoMrB4_14930.
- Oxaloacetate + Acetyl-CoA <=> Citrate. Citrate + CoA <=> Acetyl-CoA + H2O + Oxaloacetate (R00351, EC 2.3.3.1, 2.3.3.5). Catalysed by citrate synthase: gltA (PtoMrB4_35440); 2-methylcitrate synthase: prpC.
- Isocitrate <=> Oxalosuccinate. Isocitrate + NADP+ <=> Oxalosuccinate + NADPH + H+ (R01899, EC 1.1.1.42). Catalysed by isocitrate dehydrogenase: idh, icd.
- Oxalosuccinate <=> 2-Oxoglutarate. Oxalosuccinate <=> 2-Oxoglutarate + CO2 (R00268, EC 1.1.1.42). Catalysed by isocitrate dehydrogenase: idh, icd.
- 2-Oxoglutarate <=> L-Glutamate. L-Glutamate + NADP+ + H2O <=> 2-Oxoglutarate + Ammonia + NADPH + H+ (R00248, EC 1.4.1.13, 1.4.1.4). Catalysed by glutamate dehydrogenase (NADP+): gdhA (PtoMrB4_10520); glutamate synthase (NADPH) large chain: gltB (PtoMrB4_52000); glutamate synthase (NADPH) small chain: gltD (PtoMrB4_51990).
- L-Lysine <=> D-Lysine (R00460, EC 5.1.1.10). Catalysed by amino-acid racemase: PtoMrB4_51650.
- Delta1-Piperideine-2-carboxylate <=> L-Pipecolate. L-Pipecolate + NADP+ <=> Delta1-Piperideine-2-carboxylate + NADPH + H+ (R02203, EC 1.5.1.21). Catalysed by delta1-piperideine-2-carboxylate reductase: PtoMrB4_26280.
- L-Pipecolate <=> (S)-2,3,4,5-Tetrahydropyridine-2-carboxylate. (S)-2,3,4,5-Tetrahydropyridine-2-carboxylate <=> L-Pipecolate (R08414). Catalysed by L-pipecolate oxidase: PtoMrB4_50350.
- L-2-Aminoadipate 6-semialdehyde <=> L-2-Aminoadipate (R13037). Catalysed by L-aminoadipate-semialdehyde dehydrogenase: PtoMrB4_50360.
- trans-3-Hydroxycinnamate <=> trans-2,3-Dihydroxycinnamate. trans-3-Hydroxycinnamate + Oxygen + NADH + H+ <=> trans-2,3-Dihydroxycinnamate + H2O + NAD+ (R06787, EC 1.14.13.127). Catalysed by 3-(3-hydroxy-phenyl)propionate hydroxylase: mhpA (PtoMrB4_20980).
- Acetate <=> Acetyl-CoA. ATP + Acetate + CoA <=> AMP + Diphosphate + Acetyl-CoA (R00235, EC 6.2.1.1). Catalysed by acetyl-CoA synthetase: PtoMrB4_27190, acsA1 (PtoMrB4_40150), acsA2 (PtoMrB4_48440).
- 10-Formyltetrahydrofolate <=> 5,10-Methenyltetrahydrofolate. 5,10-Methenyltetrahydrofolate + H2O <=> 10-Formyltetrahydrofolate + H+ (R01655, EC 3.5.4.9). Catalysed by methylenetetrahydrofolate dehydrogenase (NADP+) / methenyltetrahydrofolate cyclohydrolase: folD (PtoMrB4_37100).
- 5,10-Methenyltetrahydrofolate <=> 5,10-Methylenetetrahydrofolate. 5,10-Methylenetetrahydrofolate + NADP+ <=> 5,10-Methenyltetrahydrofolate + NADPH (R01220, EC 1.5.1.5). Catalysed by methylenetetrahydrofolate dehydrogenase (NADP+) / methenyltetrahydrofolate cyclohydrolase: folD.
- 5,10-Methylenetetrahydrofolate <=> 5-Methyltetrahydrofolate. 5-Methyltetrahydrofolate + NAD+ <=> 5,10-Methylenetetrahydrofolate + NADH + H+ (R07168, EC 1.5.1.54). Catalysed by methylenetetrahydrofolate reductase (NADH): metF (PtoMrB4_04090), met13 (PtoMrB4_08780).
- 5-Aminopentanal <=> 5-Aminopentanoate. 5-Aminopentanal + NAD+ + H2O <=> 5-Aminopentanoate + NADH + H+ (R12215, EC 1.2.1.19). Catalysed by aminobutyraldehyde dehydrogenase: PtoMrB4_28860, prr (PtoMrB4_28910).
- D-Galactonate <=> 2-Dehydro-3-deoxy-D-galactonate. D-Galactonate <=> 2-Dehydro-3-deoxy-D-galactonate + H2O (R03033, EC 4.2.1.6). Catalysed by galactonate dehydratase: PtoMrB4_31320.
- 3-Oxopropanoate <=> Acetyl-CoA. 3-Oxopropanoate + CoA + NAD+ <=> Acetyl-CoA + CO2 + NADH + H+ (R00705, EC 1.2.1.18, 1.2.1.27). Catalysed by malonate-semialdehyde dehydrogenase (acetylating) / methylmalonate-semialdehyde dehydrogenase: PtoMrB4_24490, bauC (PtoMrB4_49710).
- 3-Oxopropanoate <=> Acetyl-CoA. 3-Oxopropanoate + CoA + NADP+ <=> Acetyl-CoA + CO2 + NADPH + H+ (R00706, EC 1.2.1.18). Catalysed by malonate-semialdehyde dehydrogenase (acetylating) / methylmalonate-semialdehyde dehydrogenase: PtoMrB4_24490, bauC.
- Oxaloacetate <=> Phosphoenolpyruvate. ATP + Oxaloacetate <=> ADP + Phosphoenolpyruvate + CO2 (R00341, EC 4.1.1.49). Catalysed by phosphoenolpyruvate carboxykinase (ATP): pckA (PtoMrB4_53610).
- (S)-Malate <=> Pyruvate + CO2. (S)-Malate + NADP+ <=> Pyruvate + CO2 + NADPH + H+ (R00216, EC 1.1.1.40). Catalysed by malate dehydrogenase (oxaloacetate-decarboxylating)(NADP+): PtoMrB4_52100.
- Thiosulfate <=> Sulfate. Thiosulfate + 5 H2O + 8 Ferricytochrome c <=> 2 Sulfate + 8 Ferrocytochrome c + 10 H+ (R10151). Catalysed by sulfur-oxidizing protein SoxY: PtoMrB4_16690.
- Acetate <=> Acetyl-CoA. ATP + Acetate + CoA <=> ADP + Acetyl-CoA + Orthophosphate (R00229, EC 6.2.1.13). Catalysed by acetate---CoA ligase (ADP-forming): PtoMrB4_51020.
- Acetaldehyde <=> Acetate. Acetaldehyde + NADP+ + H2O <=> Acetate + NADPH + H+ (R00711, EC 1.2.1.-). Catalysed by aldehyde dehydrogenase: PtoMrB4_16710.
- Glycolaldehyde <=> Glycolate. Glycolaldehyde + NAD+ + H2O <=> Glycolate + NADH + H+ (R01333, EC 1.2.1.21). Catalysed by lactaldehyde dehydrogenase / glycolaldehyde dehydrogenase: aldA (PtoMrB4_31300).
- Glycolate <=> Glyoxylate. Glycolate + NAD+ <=> Glyoxylate + NADH + H+ (R00717, EC 1.1.1.29). Catalysed by glycerate dehydrogenase: hprA.
- Succinate <=> Succinyl-CoA. Succinyl-CoA + Acetate <=> Acetyl-CoA + Succinate (R10343, EC 2.8.3.18). Catalysed by succinyl-CoA:acetate CoA-transferase: PtoMrB4_55100.
- Fumarate + Acetoacetate <=> 4-Fumarylacetoacetate. Acetoacetate + Fumarate <=> 4-Fumarylacetoacetate + H2O (R01364, EC 3.7.1.2). Catalysed by fumarylacetoacetase: fahA (PtoMrB4_33510).
- (S)-Malate <=> Glyoxylate. (S)-Malate + CoA <=> Acetyl-CoA + H2O + Glyoxylate (R00472, EC 2.3.3.9). Catalysed by malate synthase: glcB (PtoMrB4_05110).
- Pyruvate <=> Phosphoenolpyruvate. ATP + Pyruvate <=> ADP + Phosphoenolpyruvate (R00200, EC 2.7.1.40). Catalysed by pyruvate kinase: pykA (PtoMrB4_13340), pykF (PtoMrB4_35820).
- Phosphonoacetaldehyde <=> Acetaldehyde. Phosphonoacetaldehyde + H2O <=> Acetaldehyde + Orthophosphate (R00747, EC 3.11.1.1). Catalysed by phosphonoacetaldehyde hydrolase: phnX_1 (PtoMrB4_09030), phnX_2 (PtoMrB4_27350).
- Pyruvate <=> Acetyl-CoA. Pyruvate + CoA + NAD+ <=> Acetyl-CoA + CO2 + NADH + H+ (R00209, EC 1.2.1.104). Catalysed by pyruvate dehydrogenase E1 component: PtoMrB4_51470; dihydrolipoyl dehydrogenase: lpdG (PtoMrB4_35370); pyruvate dehydrogenase E2 component (dihydrolipoyllysine-residue acetyltransferase): PtoMrB4_34320, aceF (PtoMrB4_51480).
- Pyruvate + Succinate semialdehyde <=> 2,4-Dihydroxyhept-2-enedioate. Succinate semialdehyde + Pyruvate <=> 2,4-Dihydroxyhept-2-enedioate (R01647, EC 4.1.2.52). Catalysed by 4-hydroxy-2-oxoheptanedioate aldolase: PtoMrB4_16730.
- Succinate semialdehyde <=> Succinate. Succinate semialdehyde + NAD+ + H2O <=> Succinate + NADH + H+ (R00713, EC 1.2.1.16). Catalysed by succinate-semialdehyde dehydrogenase / glutarate-semialdehyde dehydrogenase: davD_1, gabD, davD_2, davD_3.
- Succinate semialdehyde <=> Succinate. Succinate semialdehyde + NADP+ + H2O <=> Succinate + NADPH + H+ (R00714, EC 1.2.1.16, 1.2.1.79). Catalysed by succinate-semialdehyde dehydrogenase / glutarate-semialdehyde dehydrogenase: davD_1, gabD, davD_2, davD_3.
